iPAE1146 (sybirg/S12_gem): Biotin metabolism
Organism: Pseudomonas aeruginosa PAO1
5 reactions and 5 genes.

1. 8-amino-7-oxononanoate synthase, EC 2.3.1.47
   H+ + L-Alanine + Pimeloyl-CoA -> CoA + CO2 + 8-Amino-7-oxononanoate  (cytoplasm)
   Genes: bioF

2. adenosylmethionine-8-amino-7-oxononanoate transaminase, EC 2.6.1.62
   S-Adenosyl-L-methionine + 8-Amino-7-oxononanoate <-> 7-8-Diaminononanoate + S-Adenosyl-4-methylthio-2-oxobutanoate  (cytoplasm)
   Genes: bioA

3. dethiobiotin synthase, EC 6.3.3.3
   CO2 + ATP + 7-8-Diaminononanoate -> 3 H+ + Phosphate + ADP + Dethiobiotin  (cytoplasm)
   Genes: bioD

4. biotin synthase
   2 S + Dethiobiotin <-> H2S + BIOT  (cytoplasm)
   Genes: bioB

5. Biotin:CoA ligase (AMP-forming), EC 6.2.1.11, 6.3.4.9, 6.3.4.10, 6.3.4.11, 6.3.4.15
   PPi + Biotinyl-5-AMP -> H+ + ATP + BIOT  (cytoplasm)
   Genes: birA

Genes: bioA, bioB, bioF, bioD, birA